Cardiolipin Biosynthesis CL(8:0/14:0/15:0/23:0) (SMP0230169)

Organism: Homo sapiens
Category: Metabolite Pathway / Metabolic

Description
Cardiolipin (CL) is an important component of the inner mitochondrial membrane where it constitutes about 20% of the total lipid composition. It is essential for the optimal function of numerous enzymes that are involved in mitochondrial energy metabolism (Wikipedia). Cardiolipin biosynthesis occurs mainly in the mitochondria, but there also exists an alternative synthesis route for CDP-diacylglycerol that takes place in the endoplasmic reticulum. This second route may supplement this pathway. All membrane-localized enzymes are coloured dark green in the image. First, dihydroxyacetone phosphate (or glycerone phosphate) from glycolysis is used by the cytosolic enzyme glycerol-3-phosphate dehydrogenase [NAD(+)] to synthesize sn-glycerol 3-phosphate. Second, the mitochondrial outer membrane enzyme glycerol-3-phosphate acyltransferase esterifies an acyl-group to the sn-1 position of sn-glycerol 3-phosphate to form 1-acyl-sn-glycerol 3-phosphate (lysophosphatidic acid or LPA). Third, the enzyme 1-acyl-sn-glycerol-3-phosphate acyltransferase converts LPA into phosphatidic acid (PA or 1,2-diacyl-sn-glycerol 3-phosphate) by esterifying an acyl-group to the sn-2 position of the glycerol backbone. PA is then transferred to the inner mitochondrial membrane to continue cardiolipin synthesis. Fourth, magnesium-dependent phosphatidate cytidylyltransferase catalyzes the conversion of PA into CDP-diacylglycerol. Fifth, CDP-diacylglycerol--glycerol-3-phosphate 3-phosphatidyltransferase synthesizes phosphatidylglycerophosphate (PGP). Sixth, phosphatidylglycerophosphatase and protein-tyrosine phosphatase dephosphorylates PGP to form phosphatidylglycerol (PG). Last, cardiolipin synthase catalyzes the synthesis of cardiolipin by transferring a phosphatidyl group from a second CDP-diacylglycerol to PG. It requires a divalent metal cation cofactor.

Reactions among these elements
1. Dihydroxyacetone phosphate + NADH => Glycerol 3-phosphate + NAD; enzyme: Glycerol-3-phosphate dehydrogenase [NAD(+)], cytoplasmic (GPD1)
2. Octanoyl-CoA + Glycerol 3-phosphate => Coenzyme A + LysoPA(8:0/0:0); enzyme: Glycerol-3-phosphate acyltransferase (GPAM)
3. LysoPA(8:0/0:0) + Tetradecanoyl-CoA  => Coenzyme A + PA(8:0/14:0); enzyme: 1-Acyl-sn-glycerol-3-phosphate acyltransferase epsilon

Proteins
Glycerol-3-phosphate dehydrogenase [NAD(+)], cytoplasmic (GPD1, P21695); 1-Acyl-sn-glycerol-3-phosphate acyltransferase epsilon (AGPAT5, Q9NUQ2); Phosphatidate cytidylyltransferase 2 (CDS2, O95674); CDP-diacylglycerol--glycerol-3-phosphate 3-phosphatidyltransferase, mitochondrial (PGS1, Q32NB8); Phosphatidylglycerophosphatase and protein-tyrosine phosphatase 1 (PTPMT1, Q8WUK0); Cardiolipin synthase (CRLS1, Q9UJA2); Glycerol-3-phosphate acyltransferase

Genes in the diagram
GPAM

Metabolites
Coenzyme A; Cytidine monophosphate; Cytidine triphosphate; Dihydroxyacetone phosphate; Glycerol 3-phosphate; Hydrogen Ion; LysoPA(8:0/0:0); NAD; NADH; Octanoyl-CoA; PA(8:0/14:0); PG(16:0/16:0); Phosphate; Pyrophosphate; Tetradecanoyl-CoA ; Water

References
PMID 16678169, PMID 21173190, PMID 22409430, PMID 16460752, PMID 24549054, PMID 7772607, PMID 14702039, PMID 17974005